Glutathione metabolism in Escherichia coli O10K5LH4 str ATCC 23506
Subsystem of AGORA2 Escherichia coli O10K5LH4 str ATCC 23506, a genome-scale metabolic model of Escherichia coli O10K5LH4 str ATCC 23506, version 2.01. It holds 8 reactions and 21 genes.

- L-cysteinylglycine + H2O → L-cysteine + Glycine in the cytosol. Alanyl Aminopeptidase (Cys-Gly) (EC 3.4.11.1, 3.4.11.2, 3.4.11.23, 3.4.13.-, 3.4.13.18), encoded by (ECK5_RS18820 or WP_001018194.1) or ECK5_RS13460 or ECK5_RS16875 or ECK5_RS02405 or ECK5_RS07820 or ECK5_RS13635 or (WP_000133592.1 or ECK5_RS14530) or (ECK5_RS13635 or ECK5_RS13780). Rhea 28786; KEGG R00899; MetaNetX MNXR95828.
- ATP + L-cysteine + L-glutamate → ADP + gamma-L-Glutamyl-L-cysteine + H+ + phosphate in the cytosol. Gamma-Glutamylcysteine Synthetase (EC 6.3.2.2), encoded by WP_000611804.1 or ECK5_RS03395 or WP_001130654.1. Rhea 13288; KEGG R00894; MetaNetX MNXR100074.
- ATP + gamma-L-Glutamyl-L-cysteine + Glycine → ADP + Reduced glutathione + H+ + phosphate in the cytosol. Glutathione Synthetase (EC 6.3.2.3), encoded by WP_000593273.1 or ECK5_RS11820. Rhea 13560; KEGG R00497; MetaNetX MNXR100450.
- 15(S)-HPETE(1-) + 2 Reduced glutathione ⇌ Oxidized glutathione + H2O + (15S)-15-Hydroxy-5,8,11-cis-13-trans-eicosatetraenoate in the cytosol. Glutathione: 15-HPETE oxidoreductase, encoded by ECK5_RS10580 or WP_001154168.1.
- 2 Reduced glutathione + NADP+ ⇌ Oxidized glutathione + H+ + NADPH in the cytosol. glutathione disulfide reductase (EC 1.8.1.7), encoded by ECK5_RS00335. MetaNetX MNXR2826.
- 2 Reduced glutathione + Hydrogen peroxide → Oxidized glutathione + 2 H2O in the cytosol. Glutathione Peroxidase (EC 1.11.1.9), encoded by (ECK5_RS10580 or WP_001154168.1) or (WP_001154168.1 or ECK5_RS10580). MetaNetX MNXR2828.
- 5-oxoprolinate + ATP + 2 H2O → ADP + L-glutamate + H+ + phosphate in the cytosol. 5-Oxoproline Amidohydrolase (ATP-Hydrolysing) (Ir) (EC 3.5.2.9), encoded by WP_000105566.1 or ECK5_RS11780. MetaNetX MNXR33124.
- N1,N8-Bis(glutathionyl)spermidine + Hydroperoxide ⇌ H2O + ROH + Trypanothione disulfide in the cytosol. trypanothione:hydroperoxide oxidoreductase, encoded by WP_001068682.1.